Alternate Carbon Metabolism in Achromobacter xylosoxidans
Subsystem of Achromobacter xylosoxidans JMCD_G1434 (cristalzucsd/Achromobacter_xylosoxidans), a genome-scale metabolic model of Achromobacter xylosoxidans. It holds 166 reactions and 144 genes.
The model file names no subsystems; reactions are grouped by the subsystem or pathway that their identifiers have in BiGG, VMH, KEGG or MetaCyc, so a group may be only a fragment of its pathway.

1. Phosphopentomutase (PPM), EC 5.4.2.7, 5.4.2.2
   Alpha-D-Ribose 1-phosphate ⇌ Alpha-D-Ribose 5-phosphate  (cytoplasm)
   Genes: fig|222.468.peg.2617 or fig|222.468.peg.3939
   MetaNetX MNXR103115

2. Ribose 5-phosphate phosphatase (R5PP)
   Alpha-D-Ribose 5-phosphate + H2O → D-Ribose + Phosphate  (cytoplasm)
   Genes: fig|222.468.peg.1353
   MetaNetX MNXR103410

3. Ribokinase (RBK), EC 2.7.1.15
   D-Ribose + ATP → Alpha-D-Ribose 5-phosphate + H+ + ADP  (cytoplasm)
   Genes: fig|222.468.peg.6186
   MetaNetX MNXR103431

4. Arabinose-5-phosphate isomerase (A5PISO), EC 5.3.1.13
   D-Ribulose 5-phosphate ⇌ D-Arabinose 5-phosphate  (cytoplasm)
   Genes: fig|222.468.peg.4532
   Rhea 23105, 23107; KEGG R01530; MetaNetX MNXR95132

5. Aldehyde dehydrogenase (acetaldehyde, NADP) (ALDD2y), EC 1.2.1.4, 1.2.1.-, 1.2.1.5
   NADP+ + H2O + Acetaldehyde → Acetate + 2 H+ + NADPH  (cytoplasm)
   Genes: fig|222.468.peg.5497 or fig|222.468.peg.3835 or fig|222.468.peg.789 or fig|222.468.peg.4897
   Rhea 25298, 25300; KEGG R00711; MetaNetX MNXR95750

6. L-rhamnose isomerase (RMI), EC 5.3.1.14
   L-Rhamnose ⇌ L-Rhamnulose  (cytoplasm)
   Rhea 23161, 23163; KEGG R02437; MetaNetX MNXR104038

7. Rhamnulokinase (RMK), EC 2.7.1.5
   ATP + L-Rhamnulose → H+ + ADP + L-Rhamnulose 1-phosphate  (cytoplasm)
   Rhea 20119, 20117; KEGG R03014; MetaNetX MNXR104039

8. Rhamnulose-1-phosphate aldolase (RMPA), EC 4.1.2.19
   L-Rhamnulose 1-phosphate ⇌ Dihydroxyacetone phosphate + L-Lactaldehyde  (cytoplasm)
   Genes: fig|222.468.peg.2352
   Rhea 19689, 19691; KEGG R02263; MetaNetX MNXR104043

9. Tagatose-bisphosphate aldolase (TGBPA), EC 4.1.2.40
   D-Tagatose 1,6-biphosphate ⇌ Dihydroxyacetone phosphate + Glyceraldehyde 3-phosphate  (cytoplasm)
   Genes: fig|222.468.peg.3292
   Rhea 22949, 22950; KEGG R01069; MetaNetX MNXR104798

10. Glycerol-3-phosphate dehydrogenase (NADP) (G3PD2), EC 1.1.1.94
   Glycerol 3-phosphate + NADP+ ⇌ Dihydroxyacetone phosphate + H+ + NADPH  (cytoplasm)
   Genes: fig|222.468.peg.4470
   Rhea 11096, 11099; KEGG R00844; MetaNetX MNXR99877

11. L-fuculose 1-phosphate aldolase (FCLPA), EC 4.1.2.17
   L-Fuculose 1-phosphate ⇌ Dihydroxyacetone phosphate + L-Lactaldehyde  (cytoplasm)
   Genes: fig|222.468.peg.4430
   Rhea 12934, 12936; KEGG R02262; MetaNetX MNXR99470

12. Alkaline phosphatase (ALKP), EC 3.1.3.2, 3.1.3.1
   Dihydroxyacetone phosphate + H2O → Phosphate + Dihydroxyacetone  (cytoplasm)
   Genes: fig|222.468.peg.2676
   Rhea 51731, 51728; KEGG R01010; MetaNetX MNXR95764

13. Dihydroxyacetone phosphotransferase (DHAPT), EC 2.7.1.121
   Phosphoenolpyruvate + Dihydroxyacetone → Dihydroxyacetone phosphate + Pyruvate  (cytoplasm)
   Genes: fig|222.468.peg.7640
   Rhea 18383, 18382; KEGG R01012; MetaNetX MNXR97364

14. 2-dehydro-3-deoxy-6-phosphogalactonate aldolase (DDPGALA), EC 4.1.2.21, 4.1.2.55
   2-Dehydro-3-deoxy-D-galactonate 6-phosphate ⇌ Glyceraldehyde 3-phosphate + Pyruvate  (cytoplasm)
   Genes: fig|222.468.peg.4242
   Rhea 24464, 24466; KEGG R01064; MetaNetX MNXR97220

15. Glyceraldehyde-3-phosphate phosphatase (GAPP)
   Glyceraldehyde 3-phosphate + H2O → D-Glyceraldehyde + Phosphate  (cytoplasm)
   Genes: fig|222.468.peg.1353

16. Alcohol dehydrogenase (glycerol) (ALCD19), EC 1.1.1.72, 1.1.1.21
   D-Glyceraldehyde + H+ + NADH ⇌ NAD+ + Glycerol  (cytoplasm)
   Genes: fig|222.468.peg.3249
   Rhea 30029, 30027; KEGG R01036; MetaNetX MNXR95709

17. Glycerol kinase (GLYK), EC 2.7.1.30
   ATP + Glycerol → H+ + Glycerol 3-phosphate + ADP  (cytoplasm)
   Genes: fig|222.468.peg.5678 or fig|222.468.peg.2002
   Rhea 21644, 21645; KEGG R00847; MetaNetX MNXR100348

18. Glycerol-3-phosphatase (G3PT), EC 3.1.3.2, 3.1.3.21
   Glycerol 3-phosphate + H2O → Phosphate + Glycerol  (cytoplasm)
   Genes: fig|222.468.peg.2676
   KEGG R00841; MetaNetX MNXR99894

19. Glycerol dehydrogenase (GLYCDx), EC 1.1.1.6
   NAD+ + Glycerol → H+ + Dihydroxyacetone + NADH  (cytoplasm)
   Genes: fig|222.468.peg.2526
   Rhea 13770, 13772; KEGG R01034; MetaNetX MNXR100326

20. Methylisocitrate lyase (MCITL2), EC 4.1.3.30
   Methylisocitrate ⇌ Succinate + Pyruvate  (cytoplasm)
   Genes: fig|222.468.peg.6859 or fig|222.468.peg.6859
   Rhea 16812, 16811; KEGG R00409; MetaNetX MNXR101415

21. 2-dehydro-3-deoxy-D-arabinonate Aldolase (2DDARAA)
   2-dehydro-3-deoxy-D-arabinonate ⇌ Pyruvate + Glycolaldehyde  (cytoplasm)
   Genes: fig|222.468.peg.2780

22. 2-keto-3-deoxy-L-rhamnonate aldolase (LKDRA)
   2-dehydro-3-deoxy-L-rhamnonate ⇌ L-Lactaldehyde + Pyruvate  (cytoplasm)
   Genes: fig|222.468.peg.2128

23. Lacaldehyde reductase (S-propane-1,2-diol forming) (LCARS), EC 1.1.1.77
   H+ + L-Lactaldehyde + NADH ⇌ NAD+ + (S)-Propane-1,2-diol  (cytoplasm)
   Genes: fig|222.468.peg.4897
   Rhea 15936, 15935; KEGG R02258; MetaNetX MNXR95714

24. Lactaldehyde dehydrogenase (LCADi), EC 1.2.1.22
   NAD+ + L-Lactaldehyde + H2O → 2 H+ + L-Lactate + NADH  (cytoplasm)
   Genes: fig|222.468.peg.2958 or fig|222.468.peg.5442 or fig|222.468.peg.5443 or fig|222.468.peg.5443 or fig|222.468.peg.7036 or fig|222.468.peg.7623 or fig|222.468.peg.4224 or fig|222.468.peg.4898
   Rhea 14279, 14277; KEGG R01446; MetaNetX MNXR101018

25. Lacaldehyde reductase (S-propane-1,2-diol forming) (LCARSyi)
   H+ + L-Lactaldehyde + NADPH → NADP+ + (S)-Propane-1,2-diol  (cytoplasm)
   Genes: fig|222.468.peg.3249 or fig|222.468.peg.737

26. Propanoyl-CoA: succinate CoA-transferase (PPCSCT), EC 2.8.3.1
   Propanoyl-CoA + Succinate → Propionate (n-C3:0) + Succinyl-CoA  (cytoplasm)
   Genes: fig|222.468.peg.3104
   MetaNetX MNXR103103

27. Acetate-CoA ligase (ADP-forming) (ACCOAL), EC 6.2.1.13
   ATP + Propionate (n-C3:0) + CoA → ADP + Phosphate + Propanoyl-CoA  (cytoplasm)
   Genes: fig|222.468.peg.6808 or fig|222.468.peg.6804
   MetaNetX MNXR95221

28. Phosphate acetyltransferase (PTA2), EC 2.3.1.8, 2.3.1.222
   Phosphate + Propanoyl-CoA → Propanoyl phosphate + CoA  (cytoplasm)
   Genes: fig|222.468.peg.1235 or fig|222.468.peg.3342
   Rhea 28046, 28049; KEGG R00921; MetaNetX MNXR102416

29. Propionate kinase (PPAKr), EC 2.7.2.15
   Propanoyl phosphate + ADP ⇌ ATP + Propionate (n-C3:0)  (cytoplasm)
   Genes: fig|222.468.peg.3344
   MetaNetX MNXR95897

30. Propanoyl-CoA:NADP+ 2-oxidoreductase (PCNO), EC 1.3.1.-, 1.3.1.84
   Propanoyl-CoA + NADP+ ⇌ H+ + NADPH + Propenoyl-CoA  (cytoplasm)
   Genes: fig|222.468.peg.3249
   Rhea 26456, 26455; KEGG R00919; MetaNetX MNXR102415

31. 2-methylcitrate synthase (MCITS), EC 2.3.3.5
   Propanoyl-CoA + H2O + Oxaloacetate → H+ + 2-Methylcitrate + CoA  (cytoplasm)
   Genes: fig|222.468.peg.6858
   Rhea 23781, 23780; KEGG R00931; MetaNetX MNXR101417

32. 2-methylcitrate dehydratase (MCITD), EC 4.2.1.79
   2-Methylcitrate → Cis-2-Methylaconitate + H2O  (cytoplasm)
   Genes: fig|222.468.peg.6856
   Rhea 17725, 17728; KEGG R04424; MetaNetX MNXR101413

33. 2-methylisocitrate dehydratase (MICITDr), EC 4.2.1.99
   Cis-2-Methylaconitate + H2O ⇌ Methylisocitrate  (cytoplasm)
   Genes: fig|222.468.peg.6856 or fig|222.468.peg.4062 or fig|222.468.peg.4062
   Rhea 17943, 17944; KEGG R04425; MetaNetX MNXR101580

34. D-mannonate hydrolyase (MNNH), EC 4.2.1.8
   D-Mannonate → 2-Dehydro-3-deoxy-D-gluconate + H2O  (cytoplasm)
   Genes: fig|222.468.peg.5640
   Rhea 20098, 20097; KEGG R05606; MetaNetX MNXR138624

35. 2-dehydro-3-deoxygluconokinase (DDGLK), EC 2.7.1.45, 2.7.1.178
   2-Dehydro-3-deoxy-D-gluconate + ATP → H+ + ADP + 2-Dehydro-3-deoxy-D-gluconate 6-phosphate  (cytoplasm)
   Genes: fig|222.468.peg.6258
   Rhea 14799, 14797; KEGG R01541; MetaNetX MNXR138209

36. Altronate hydrolase (ALTRH), EC 4.2.1.7
   D-Altronate → 2-Dehydro-3-deoxy-D-gluconate + H2O  (cytoplasm)
   Genes: fig|222.468.peg.987
   Rhea 15959, 15960; KEGG R01540; MetaNetX MNXR138045

37. Phosphomannomutase (PMANM), EC 5.4.2.8
   D-Mannose 1-phosphate ⇌ D-Mannose 6-phosphate  (cytoplasm)
   Genes: fig|222.468.peg.2617 or fig|222.468.peg.3939
   Rhea 11141, 11143; KEGG R01818; MetaNetX MNXR101729

38. Mannose-6-phosphate isomerase (MAN6PI), EC 5.3.1.8
   D-Mannose 6-phosphate ⇌ D-Fructose 6-phosphate  (cytoplasm)
   Genes: fig|222.468.peg.2622
   KEGG R01819; MetaNetX MNXR101382

39. Sorbitol-6-phosphate dehydrogenase (SBTPD), EC 1.1.1.140
   NAD+ + D-Sorbitol 6-phosphate ⇌ H+ + D-Fructose 6-phosphate + NADH  (cytoplasm)
   Genes: fig|222.468.peg.2529
   Rhea 19840, 19839; KEGG R05607; MetaNetX MNXR104285

40. D-fructose 6-phosphate phosphatase (F6PP)
   H2O + D-Fructose 6-phosphate → D-Fructose + Phosphate  (cytoplasm)
   Genes: fig|222.468.peg.1353
   MetaNetX MNXR99077

41. Xylose isomerase (XYLI2), EC 5.3.1.5
   D-Glucose ⇌ D-Fructose  (cytoplasm)
   Rhea 28546, 28547; KEGG R00307; MetaNetX MNXR105254

42. Hexokinase (D-fructose:ATP) (HEX7), EC 2.7.1.1, 2.7.1.4
   D-Fructose + ATP → H+ + ADP + D-Fructose 6-phosphate  (cytoplasm)
   KEGG R00867; MetaNetX MNXR100614

43. Allulose 6-phosphate epimerase (ALLULPE), EC 5.1.3.-
   Allulose 6-phosphate ⇌ D-Fructose 6-phosphate  (cytoplasm)
   Genes: fig|222.468.peg.5452
   KEGG R09031; MetaNetX MNXR95774

44. Mannose 6-phosphate phosphatase (MN6PP)
   H2O + D-Mannose 6-phosphate → Phosphate + D-Mannose  (cytoplasm)
   Genes: fig|222.468.peg.1353
   Rhea 28556, 28557; MetaNetX MNXR101671

45. UDPglucose 4-epimerase (UDPG4E), EC 5.1.3.2
   UDPglucose ⇌ UDPgalactose  (cytoplasm)
   Genes: fig|222.468.peg.2611 or fig|222.468.peg.4224
   Rhea 22170, 22168; KEGG R00291; MetaNetX MNXR143428

46. Galactitol-1-phosphate dehydrogenase (GLTPD), EC 1.1.1.251
   NAD+ + Galactitol 1-phosphate ⇌ H+ + D-Tagatose 6-phosphate + NADH  (cytoplasm)
   Genes: fig|222.468.peg.5634
   KEGG R05571; MetaNetX MNXR100275

47. Mannonate oxidoreductase (MANAO), EC 1.1.1.57
   NAD+ + D-Mannonate ⇌ H+ + D-Fructuronate + NADH  (cytoplasm)
   Genes: fig|222.468.peg.5642 or fig|222.468.peg.3847
   Rhea 15729, 15732; KEGG R02454; MetaNetX MNXR101389

48. Glucuronate isomerase (D-glucuronate) (GUI1), EC 5.3.1.12
   D-Glucuronate ⇌ D-Fructuronate  (cytoplasm)
   Rhea 13051, 13050; KEGG R01482; MetaNetX MNXR100468

49. Phosphoglycolate phosphatase (PGLYCP), EC 3.1.3.18
   2-Phosphoglycolate + H2O → Glycolate + Phosphate  (cytoplasm)
   Genes: fig|222.468.peg.5451
   Rhea 14369, 14371; KEGG R01334; MetaNetX MNXR102543

50. Glycolate oxidase (GLYCTO4)
   Glycolate + 2-Demethylmenaquinone 8 → Glyoxylate + 2-Demethylmenaquinol 8  (cytoplasm)
   Genes: fig|222.468.peg.7211 and fig|222.468.peg.7207 and fig|222.468.peg.7209
   MetaNetX MNXR100341

51. Glycolate oxidase (GLYCTO2)
   Glycolate + Ubiquinone-8 → Glyoxylate + Ubiquinol-8  (cytoplasm)
   Genes: fig|222.468.peg.7211 and fig|222.468.peg.7207 and fig|222.468.peg.7209
   MetaNetX MNXR100339

52. 2,5-diketo-D-gluconate reductase (NADPH) (DKGLCNR2y), EC 1.1.1.215
   H+ + 2,5-diketo-D-gluconate + NADPH → NADP+ + 5-Dehydro-D-gluconate  (cytoplasm)
   Genes: fig|222.468.peg.1631
   Rhea 27637, 27635; KEGG R08879; MetaNetX MNXR97491

53. L-idonate 5-dehydrogenase (IDOND), EC 1.1.1.264, 1.1.1.366
   H+ + 5-Dehydro-D-gluconate + NADH ⇌ L-Idonate + NAD+  (cytoplasm)
   Genes: fig|222.468.peg.5634
   Rhea 21175, 21173; KEGG R05683; MetaNetX MNXR100801

54. L-indonate 5-dehydrogenase (NADP) (IDOND2), EC 1.1.1.264
   H+ + 5-Dehydro-D-gluconate + NADPH → L-Idonate + NADP+  (cytoplasm)
   Genes: fig|222.468.peg.5634
   Rhea 21176, 21179; KEGG R05684; MetaNetX MNXR100802

55. 5-dehydro-D-gluconate reductase (5DGLCNR), EC 1.1.1.69
   H+ + 5-Dehydro-D-gluconate + NADPH → D-Gluconate + NADP+  (cytoplasm)
   Genes: fig|222.468.peg.5049
   Rhea 23937, 23939; KEGG R01740; MetaNetX MNXR95065

56. Gluconokinase (GNK), EC 2.7.1.12
   ATP + D-Gluconate → H+ + ADP + 6-Phospho-D-gluconate  (cytoplasm)
   Rhea 19434, 19436; KEGG R01737; MetaNetX MNXR100390

57. Phosphogluconate phosphatase (GNP)
   6-Phospho-D-gluconate + H2O → Phosphate + D-Gluconate  (cytoplasm)
   Genes: fig|222.468.peg.3572

58. 5-keto-D-gluconate 5-reductase (5DKGR)
   NAD+ + D-Gluconate ⇌ H+ + 5-Dehydro-D-gluconate + NADH  (cytoplasm)
   Genes: fig|222.468.peg.5049 or fig|222.468.peg.6469

59. Adenosine hydrolase (ADNUC), EC 3.2.2.8, 3.2.2.7, 3.2.2.1
   Adenosine + H2O → D-Ribose + Adenine  (cytoplasm)
   Genes: fig|222.468.peg.4342
   Rhea 18672, 18671; KEGG R01245; MetaNetX MNXR95459

60. Hydroxypyruvate reductase (NADPH) (HPYRRy), EC 1.1.1.79, 1.1.1.81
   H+ + Hydroxypyruvate + NADPH → NADP+ + (R)-Glycerate  (cytoplasm)
   Genes: fig|222.468.peg.4992 or fig|222.468.peg.5457 or fig|222.468.peg.5577 or fig|222.468.peg.5596 or fig|222.468.peg.6015 or fig|222.468.peg.26 or fig|222.468.peg.798 or fig|222.468.peg.1631 or fig|222.468.peg.2116 or fig|222.468.peg.2188
   Rhea 18660, 18659; KEGG R01392; MetaNetX MNXR100336

61. Tartronate semialdehyde reductase (TRSARr), EC 1.1.1.60
   H+ + 2-Hydroxy-3-oxopropanoate + NADH ⇌ NAD+ + (R)-Glycerate  (cytoplasm)
   Genes: fig|222.468.peg.6018
   Rhea 18846, 18845; KEGG R01745; MetaNetX MNXR100682

62. Phosphoglucomutase (PGMT), EC 5.4.2.2, 5.4.2.8, 5.4.2.5
   D-Glucose 1-phosphate ⇌ D-Glucose 6-phosphate  (cytoplasm)
   Genes: fig|222.468.peg.2617 or fig|222.468.peg.3939
   KEGG R08639; MetaNetX MNXR102548

63. Fructose-1-phosphate kinase (FRUK), EC 2.7.1.56
   D-Fructose 1-phosphate + ATP → H+ + ADP + D-Fructose 1,6-bisphosphate  (cytoplasm)
   Rhea 14216, 14213; MetaNetX MNXR99652

64. Trehalose-phosphatase (TRE6PP), EC 3.1.3.12
   H2O + Alpha,alpha'-Trehalose 6-phosphate → Phosphate + Trehalose  (cytoplasm)
   Genes: fig|222.468.peg.3344
   Rhea 23420, 23423; KEGG R02778, R06228; MetaNetX MNXR104926

65. 2,5-diketo-D-gluconate reductase (DKGLCNR1)
   H+ + 2,5-diketo-D-gluconate + NADPH → 2-Dehydro-L-gulonate + NADP+  (cytoplasm)
   Genes: fig|222.468.peg.7691
   MetaNetX MNXR97489

66. 2-dehydro-L-gulonate reductase (NADH) (2DGULRx)
   H+ + 2-Dehydro-L-gulonate + NADH → L-Idonate + NAD+  (cytoplasm)
   Genes: fig|222.468.peg.1631
   MetaNetX MNXR94787

67. 2-dehydro-L-gulonate reductase (NADPH) (2DGULRy)
   H+ + 2-Dehydro-L-gulonate + NADPH → L-Idonate + NADP+  (cytoplasm)
   Genes: fig|222.468.peg.1631
   MetaNetX MNXR94788

68. 2-Dehydro-L-gulonate reductase to gluconate (NADH) (2DGULRGx)
   H+ + 2-Dehydro-L-gulonate + NADH → NAD+ + D-Gluconate  (cytoplasm)
   Genes: fig|222.468.peg.1631
   MetaNetX MNXR94785

69. 2-Dehydro-L-gulonate reductase to gluconate (NADPH) (2DGULRGy)
   H+ + 2-Dehydro-L-gulonate + NADPH → D-Gluconate + NADP+  (cytoplasm)
   Genes: fig|222.468.peg.1631
   MetaNetX MNXR94786

70. L-arabinose isomerase (ARAI), EC 5.3.1.4, 5.3.1.5
   L-Arabinose ⇌ L-Ribulose  (cytoplasm)
   MetaNetX MNXR95922

71. L-ribulokinase (L-ribulose) (RBK_L1), EC 2.7.1.16
   ATP + L-Ribulose → H+ + ADP + L-Ribulose 5-phosphate  (cytoplasm)
   Rhea 22075, 22072; KEGG R02439; MetaNetX MNXR103433

72. L-ribulose-phosphate 4-epimerase (RBP4E), EC 5.1.3.4
   L-Ribulose 5-phosphate ⇌ D-Xylulose 5-phosphate  (cytoplasm)
   Genes: fig|222.468.peg.124
   Rhea 22370, 22371; KEGG R05850; MetaNetX MNXR103434

73. 3-(3-hydroxy-phenyl)propionate hydroxylase (3HPPPNH), EC 1.14.13.127
   H+ + O2 + 3-(3-hydroxy-phenyl)propionate + NADH → 3-(2,3-Dihydroxyphenyl)propanoate + NAD+ + H2O  (cytoplasm)
   Genes: fig|222.468.peg.6139
   Rhea 24786, 24787; KEGG R06786; MetaNetX MNXR94903

74. Hydroxypyruvate reductase (NADH) (HPYRRx), EC 1.1.1.26, 1.1.1.29, 1.1.1.81
   H+ + Hydroxypyruvate + NADH → NAD+ + (R)-Glycerate  (cytoplasm)
   Genes: fig|222.468.peg.4992 or fig|222.468.peg.5457 or fig|222.468.peg.5577 or fig|222.468.peg.5596 or fig|222.468.peg.6015 or fig|222.468.peg.26 or fig|222.468.peg.798 or fig|222.468.peg.1631 or fig|222.468.peg.2116 or fig|222.468.peg.2188
   Rhea 17906, 17907; KEGG R01388; MetaNetX MNXR100325

75. L-ascorbate 6-phosphate lactonase (ASCBPL), EC 3.1.1.-
   L-ascorbate-6-phosphate + H2O → 3-keto-L-gulonate-6-phosphate + H+  (cytoplasm)
   Rhea 28803, 28804; KEGG R07677; MetaNetX MNXR138067

76. 3-keto-L-gulonate 6-phosphate decarboxylase (KG6PDC), EC 4.1.1.85
   3-keto-L-gulonate-6-phosphate + H+ → L-Xylulose 5-phosphate + CO2  (cytoplasm)
   Rhea 14353, 14356; KEGG R07125; MetaNetX MNXR100935

77. L-xylulose 5-phosphate 3-epimerase (X5PL3E), EC 5.-.-.-, 5.1.3.22
   L-Xylulose 5-phosphate → L-Ribulose 5-phosphate  (cytoplasm)
   Rhea 18498, 18500; KEGG R03244; MetaNetX MNXR105224

78. 2-hydroxy-6-ketonona-2,4-dienedioic acid hydrolase (HKNDDH), EC 3.7.1.14
   H2O + 2-Hydroxy-6-oxonona-2,4-diene-1,9-dioate → H+ + Succinate + 2-Oxopent-4-enoate  (cytoplasm)
   Genes: fig|222.468.peg.4372
   MetaNetX MNXR138518

79. 2-oxopent-4-enoate hydratase (OP4ENH), EC 4.2.1.80
   H2O + 2-Oxopent-4-enoate → 4-Hydroxy-2-oxopentanoate  (cytoplasm)
   Genes: fig|222.468.peg.908
   Rhea 22582, 22581; MetaNetX MNXR126136

80. 2-O-alpha-mannosyl-6-phosphate-D-glycerate hydrolase (MANPGH), EC 3.2.1.170
   2(alpha-D-Mannosyl-6-phosphate)-D-glycerate + H2O → (R)-Glycerate + D-Mannose 6-phosphate  (cytoplasm)
   Genes: fig|222.468.peg.3859
   KEGG R09645; MetaNetX MNXR101397

81. N-acetylmannosamine 6-phosphate epimerase (AMANAPEr), EC 5.1.3.9
   N-Acetyl-D-mannosamine 6-phosphate ⇌ N-Acetyl-D-glucosamine 6-phosphate  (cytoplasm)
   Genes: fig|222.468.peg.5521
   Rhea 25259, 25257; KEGG R02087; MetaNetX MNXR95804

82. N-acetylglucosamine-6-phosphate deacetylase (AGDC), EC 3.5.1.25
   N-Acetyl-D-glucosamine 6-phosphate + H2O → Acetate + D-Glucosamine 6-phosphate  (cytoplasm)
   Rhea 22936, 22938; KEGG R02059; MetaNetX MNXR95528

83. Glucosamine-6-phosphate deaminase (G6PDA), EC 3.5.99.6
   H2O + D-Glucosamine 6-phosphate → Ammonium + D-Fructose 6-phosphate  (cytoplasm)
   KEGG R00765; MetaNetX MNXR99905

84. Taurine dioxygenase (TAUDO), EC 1.14.11.17
   2-Oxoglutarate + O2 + Taurine → H+ + Sulfite + Aminoacetaldehyde + Succinate + CO2  (cytoplasm)
   Genes: fig|222.468.peg.4945
   Rhea 15909, 15910; KEGG R05320; MetaNetX MNXR104730

85. Maltodextrin glucosidase (maltotriose) (MLTG1), EC 3.2.1.20
   H2O + Maltotriose → Maltose + D-Glucose  (cytoplasm)
   Genes: fig|222.468.peg.6089
   MetaNetX MNXR101619

86. D-glucose O-acetyltransferase (GLCATr), EC 2.3.1.79
   Acetyl-CoA + D-Glucose ⇌ 6-Acetyl-D-glucose + CoA  (cytoplasm)
   Genes: fig|222.468.peg.500
   MetaNetX MNXR143129

87. Amylomaltase (maltopentaose) (AMALT3), EC 2.4.1.25
   Maltose + Maltopentaose → D-Glucose + Maltohexaose  (cytoplasm)
   Genes: fig|222.468.peg.2469
   MetaNetX MNXR95802

88. Maltodextrin glucosidase (maltohexaose) (MLTG4), EC 3.2.1.20
   Maltohexaose + H2O → D-Glucose + Maltopentaose  (cytoplasm)
   Genes: fig|222.468.peg.6089
   MetaNetX MNXR101622

89. Maltodextrin glucosidase (maltopentaose) (MLTG3), EC 3.2.1.20, 3.2.1.74
   Maltopentaose + H2O → D-Glucose + Maltotetraose  (cytoplasm)
   Genes: fig|222.468.peg.6089
   MetaNetX MNXR101621

90. Amylomaltase (maltotetraose) (AMALT2), EC 2.4.1.25
   Maltose + Maltotetraose → D-Glucose + Maltopentaose  (cytoplasm)
   Genes: fig|222.468.peg.2469
   MetaNetX MNXR95801

91. Amylomaltase (maltohexaose) (AMALT4), EC 2.4.1.25
   Maltose + Maltohexaose → D-Glucose + Maltoheptaose  (cytoplasm)
   Genes: fig|222.468.peg.2469
   MetaNetX MNXR95803

92. Maltodextrin glucosidase (maltoheptaose) (MLTG5), EC 3.2.1.20
   H2O + Maltoheptaose → D-Glucose + Maltohexaose  (cytoplasm)
   Genes: fig|222.468.peg.6089
   MetaNetX MNXR101623

93. Amylomaltase (maltotriose) (AMALT1), EC 2.4.1.25
   Maltose + Maltotriose → D-Glucose + Maltotetraose  (cytoplasm)
   Genes: fig|222.468.peg.2469
   MetaNetX MNXR95800

94. Maltose O-acetyltransferase (MALTATr), EC 2.3.1.79
   Acetyl-CoA + Maltose ⇌ Acetyl-maltose + CoA  (cytoplasm)
   Genes: fig|222.468.peg.500
   KEGG R01556, R06251; MetaNetX MNXR101351

95. N-Acetylneuraminate lyase (ACNML), EC 4.1.3.3
   N-Acetylneuraminate → N-Acetyl-D-mannosamine + Pyruvate  (cytoplasm)
   Genes: fig|222.468.peg.2780
   Rhea 23297, 23298; KEGG R01811; MetaNetX MNXR95296

96. 3-hydroxycinnamate hydroxylase (3HCINNMH), EC 1.14.13.127
   H+ + O2 + 3-hydroxycinnamic acid + NADH → 2,3-dihydroxicinnamic acid + NAD+ + H2O  (cytoplasm)
   Genes: fig|222.468.peg.6139
   Rhea 27849, 27847; KEGG R06787; MetaNetX MNXR94893

97. Malate decarboxylating oxidoreductase (decarboxylating) (MALDDH), EC 1.1.1.83
   NAD+ + D-Malate → Pyruvate + NADH + CO2  (cytoplasm)
   Genes: fig|222.468.peg.7379
   Rhea 18366, 18365; KEGG R00215; MetaNetX MNXR101339

98. UDPgalactose pyrophosphohydrolase (UDPGALPpp), EC 3.6.1.45
   H2O + UDPgalactose → Alpha-D-Galactose 1-phosphate + 2 H+ + UMP  (periplasm)
   Genes: fig|222.468.peg.5343
   MetaNetX MNXR105060

99. UDP-N-acetyl-D-glucosamine pyrophosphohydrolase (periplasm) (UACGAMPpp), EC 3.6.1.45
   H2O + UDP-N-acetyl-D-glucosamine → 2 H+ + N-Acetyl-D-glucosamine 1-phosphate + UMP  (periplasm)
   Genes: fig|222.468.peg.5343
   MetaNetX MNXR105020

100. UDP-N-acetyl-D-galactosamine pyrophosphohydrolase (periplasm) (UACGALPpp), EC 3.6.1.45
   H2O + UDP-N-acetyl-D-galactosamine → 2 H+ + N-Acetyl-D-galactosamine 1-phosphate + UMP  (periplasm)
   Genes: fig|222.468.peg.5343
   MetaNetX MNXR105017

101. UDP-D-glucuronate pyrophosphohydrolase (periplasm) (UGLCURPpp)
   H2O + UDP-D-glucuronate → 2 H+ + D-Glucuronate 1-phosphate + UMP  (periplasm)
   Genes: fig|222.468.peg.5343
   Rhea 29562, 29559; MetaNetX MNXR105055

102. Ribose 1-phosphokinase (R1PK)
   Alpha-D-Ribose 1-phosphate + ATP → H+ + D-Ribose 1,5-bisphosphate + ADP  (cytoplasm)
   Rhea 29776, 29775; MetaNetX MNXR103408

103. 3-keto-L-gulonate kinase (3KGK), EC 2.7.1.53
   ATP + 3-Dehydro-L-gulonate → 3-keto-L-gulonate-6-phosphate + H+ + ADP  (cytoplasm)
   Genes: fig|222.468.peg.5678
   Rhea 28222, 28223; KEGG R07127; MetaNetX MNXR94909

104. Allose kinase (ALLK), EC 2.7.1.55
   D-Allose + ATP → H+ + ADP + D-Allose 6-phosphate  (cytoplasm)
   Genes: fig|222.468.peg.6112
   KEGG R03576; MetaNetX MNXR95765

105. Allose 6-phosphate isomerase (ALLPI), EC 5.3.1.6
   D-Allose 6-phosphate ⇌ Allulose 6-phosphate  (cytoplasm)
   Genes: fig|222.468.peg.7329
   Rhea 28430, 28433; KEGG R09030; MetaNetX MNXR95766

106. Galactarate dehydratase (GALCTD), EC 4.2.1.42
   D-Galactarate → 5-Dehydro-4-deoxy-D-glucarate + H2O  (cytoplasm)
   Genes: fig|222.468.peg.987
   Rhea 16008, 16006; KEGG R05608; MetaNetX MNXR99955

107. 5-dehydro-4-deoxyglucarate aldolase (GLCRAL), EC 4.1.2.20
   5-Dehydro-4-deoxy-D-glucarate → 2-Hydroxy-3-oxopropanoate + Pyruvate  (cytoplasm)
   Genes: fig|222.468.peg.2107
   Rhea 27727, 27726; KEGG R02754; MetaNetX MNXR100219

108. Hydroxypyruvate isomerase (HPYRI), EC 5.3.1.22
   Hydroxypyruvate ⇌ 2-Hydroxy-3-oxopropanoate  (cytoplasm)
   Genes: fig|222.468.peg.4419 or fig|222.468.peg.4419
   Rhea 11955, 11954; KEGG R01394; MetaNetX MNXR100692

109. Methylmalonyl-CoA decarboxylase (MMCD), EC 4.1.1.9, 4.1.1.41
   H+ + (S)-Methylmalonyl-CoA → Propanoyl-CoA + CO2  (cytoplasm)
   Genes: fig|222.468.peg.3036
   Rhea 21398, 21397; KEGG R00923; MetaNetX MNXR101656

110. 2,5-diketo-D-gluconate reductase (NADH) (DKGLCNR2x)
   H+ + 2,5-diketo-D-gluconate + NADH → NAD+ + 5-Dehydro-D-gluconate  (cytoplasm)
   Genes: fig|222.468.peg.1631
   Rhea 30103, 30105; MetaNetX MNXR97490

111. Glycerol 2-phosphate phosphatase (periplasmic) (G2PPpp), EC 3.1.3.19
   H2O + Glycerol 2-phosphate → Glycerol + Phosphate  (periplasm)
   Genes: fig|222.468.peg.7092
   Rhea 13106, 13108; KEGG R01043; MetaNetX MNXR99852

112. UDPglucose pyrophosphohydrolase (UDPGPpp), EC 3.6.1.8, 3.6.1.45, 3.6.1.9
   H2O + UDPglucose → 2 H+ + D-Glucose 1-phosphate + UMP  (periplasm)
   Genes: fig|222.468.peg.375
   Rhea 29558, 29557; KEGG R00287; MetaNetX MNXR143430

113. Aldehyde dehydrogenase (propanal, NADP) (ALDD3y)
   NADP+ + H2O + Propanal → 2 H+ + Propionate (n-C3:0) + NADPH  (cytoplasm)
   Genes: fig|222.468.peg.3835 or fig|222.468.peg.5442 or fig|222.468.peg.5443 or fig|222.468.peg.5443 or fig|222.468.peg.7036 or fig|222.468.peg.7623 or fig|222.468.peg.183 or fig|222.468.peg.4224 or fig|222.468.peg.4898
   MetaNetX MNXR95754

114. Galactonate dehydratase (GALCTND), EC 4.2.1.140, 4.2.1.6
   D-Galactonate → H2O + 2-Dehydro-3-deoxy-D-galactonate  (cytoplasm)
   Genes: fig|222.468.peg.4243
   Rhea 18651, 18652; KEGG R03033; MetaNetX MNXR99957

115. 2-dehydro-3-deoxygalactonokinase (DDGALK), EC 2.7.1.58, 2.7.1.178
   ATP + 2-Dehydro-3-deoxy-D-galactonate → H+ + ADP + 2-Dehydro-3-deoxy-D-galactonate 6-phosphate  (cytoplasm)
   Genes: fig|222.468.peg.4241
   Rhea 16527, 16525; KEGG R03387; MetaNetX MNXR97213

116. Gamma glutamyl putrescine oxidase (GGPTRCO)
   O2 + Gamma-glutamyl-putrescine + H2O → Ammonium + Hydrogen peroxide + Gamma-glutamyl-gamma-butyraldehyde  (cytoplasm)
   Genes: fig|222.468.peg.2950
   MetaNetX MNXR100131

117. Gamma-glutamyl-gamma aminobutyric acid dehydrogenase (GGGABADr), EC 1.2.1.-
   NADP+ + H2O + Gamma-glutamyl-gamma-butyraldehyde ⇌ Gamma-glutamyl-gamma aminobutyric acid + 2 H+ + NADPH  (cytoplasm)
   Genes: fig|222.468.peg.2958 or fig|222.468.peg.5442 or fig|222.468.peg.5443 or fig|222.468.peg.5443 or fig|222.468.peg.7036 or fig|222.468.peg.7623 or fig|222.468.peg.4224 or fig|222.468.peg.4898
   Rhea 28410, 28412; KEGG R07418; MetaNetX MNXR100113

118. Gamma-glutamyl-gamma-aminobutyric acid hydrolase (GGGABAH), EC 3.5.1.94
   Gamma-glutamyl-gamma aminobutyric acid + H2O → L-Glutamate + 4-Aminobutanoate  (cytoplasm)
   Rhea 19740, 19739; KEGG R07419; MetaNetX MNXR100114

119. 2 deoxyglucose 6 phosphatase (2DOXG6PP), EC 3.1.3.68
   2 Deoxy D glucose 6 phosphate + H2O → Phosphate + 2 Deoxy D glucose  (cytoplasm)
   Genes: fig|222.468.peg.1353
   Rhea 22239, 22237; KEGG R02587; MetaNetX MNXR94794

120. 2-Oxobutanoate formate lyase (OBTFL), EC 2.3.1.54
   2-Oxobutanoate + CoA → Propanoyl-CoA + Formate  (cytoplasm)
   Rhea 28055, 28056; KEGG R06987; MetaNetX MNXR102135

121. Formyl-CoA Transferase (FORCT), EC 2.8.3.16
   Oxalate + Formyl-CoA(4-) ⇌ Oxalyl-CoA + Formate  (cytoplasm)
   Genes: fig|222.468.peg.5524
   Rhea 16546, 16545; KEGG R07290; MetaNetX MNXR99616

122. Oxalyl-CoA decarboxylase (OXCDC), EC 4.1.1.8
   H+ + Oxalyl-CoA → Formyl-CoA(4-) + CO2  (cytoplasm)
   Genes: fig|222.468.peg.6067
   Rhea 19335, 19336; KEGG R01908; MetaNetX MNXR102239

123. 6-phospho-beta-glucosidase (BGLA1)
   6-Phospho-beta-D-glucosyl-(1,4)-D-glucose + H2O → D-Glucose + D-Glucose 6-phosphate  (cytoplasm)
   MetaNetX MNXR96242

124. D(-)-tartrate dehydratase (DTARTD), EC 4.2.1.81
   D-tartrate → H2O + Oxaloacetate  (cytoplasm)
   Genes: fig|222.468.peg.6163
   Rhea 18289, 18291; KEGG R00340; MetaNetX MNXR97802

125. L-galactonate oxidoreductase (GALCTLO), EC 1.1.1.
   NAD+ + L-Galactonate → H+ + D-Tagaturonate + NADH  (cytoplasm)
   Genes: fig|222.468.peg.3249 or fig|222.468.peg.5634 or fig|222.468.peg.737
   Rhea 30184, 30186; MetaNetX MNXR99956

126. L-xylulokinase (XYLK2), EC 2.7.1.53
   ATP + L-Xylulose → H+ + L-Xylulose 5-phosphate + ADP  (cytoplasm)
   Genes: fig|222.468.peg.5678
   Rhea 18871, 18872; KEGG R01901; MetaNetX MNXR138925

127. 3,5-cyclic-nucleotide phosphodiesterase (CDGUNPD)
   Cyclic diguanosine monophosphate + H2O → H+ + 5-Phosphoguanylyl(3->5)guanosine  (cytoplasm)
   Genes: fig|222.468.peg.4012 or fig|222.468.peg.100 or fig|222.468.peg.3589 or fig|222.468.peg.5731
   MetaNetX MNXR96524

128. Aldehyde dehydrogenase (phenylacetaldehyde, NAD) (ALDD19xr), EC 1.2.1.5, 1.2.1.39
   NAD+ + Phenylacetaldehyde + H2O ⇌ 2 H+ + Phenylacetic acid + NADH  (cytoplasm)
   Genes: fig|222.468.peg.7392
   Rhea 21392, 21395; KEGG R02536; MetaNetX MNXR95743

129. Phenylacetate-CoA ligase (PACCOAL), EC 6.2.1.30
   Phenylacetic acid + ATP + CoA → Phenylacetyl-CoA + Diphosphate + AMP  (cytoplasm)
   Genes: fig|222.468.peg.7039
   Rhea 20959, 20958; KEGG R02539; MetaNetX MNXR102315

130. Phenylacetyl-CoA thioesterase (PACOAT)
   Phenylacetyl-CoA + H2O → H+ + Phenylacetic acid + CoA  (cytoplasm)
   Genes: fig|222.468.peg.7038

131. Ring 1,2-phenylacetyl-CoA epoxidase (NADPH) (PACCOAE)
   H+ + Phenylacetyl-CoA + O2 + NADPH → NADP+ + H2O + Ring 1,2-epoxyphenylacetyl-CoA  (cytoplasm)
   Genes: fig|222.468.peg.7029
   MetaNetX MNXR102314

132. Ring 1,2-epoxyphenylacetyl-CoA isomerase (oxepin-CoA forming) (REPHACCOAI)
   Ring 1,2-epoxyphenylacetyl-CoA ⇌ 2-oxepin-2(3H)-ylideneacetyl-CoA  (cytoplasm)
   Genes: fig|222.468.peg.7037
   MetaNetX MNXR103993

133. Oxepin-CoA hydrolase/ 3-oxo-5,6-dehydrosuberyl-CoA semialdehyde dehydrogenase (NADP+) (OXCOAHDH)
   NADP+ + 2 H2O + 2-oxepin-2(3H)-ylideneacetyl-CoA → 2 H+ + 3-oxo-5,6-dehydrosuberyl-CoA + NADPH  (cytoplasm)
   Genes: fig|222.468.peg.2606
   Rhea 34875, 34876; MetaNetX MNXR102240

134. 3-oxo-5,6-dehydrosuberyl-CoA thiolase (OXDHCOAT), EC 2.3.1.223
   3-oxo-5,6-dehydrosuberyl-CoA + CoA → Acetyl-CoA + 2,3-dehydroadipyl-CoA  (cytoplasm)
   Genes: fig|222.468.peg.7037 and fig|222.468.peg.2083
   Rhea 34441, 34440; MetaNetX MNXR102241

135. 2,3-dehydroadipyl-CoA hydratase (DHACOAH), EC 4.2.1.17
   H2O + 2,3-dehydroadipyl-CoA ⇌ (3S)-3-Hydroxyadipyl-CoA  (cytoplasm)
   Genes: fig|222.468.peg.5519 or fig|222.468.peg.5520 or fig|222.468.peg.5734 or fig|222.468.peg.6162 or fig|222.468.peg.6181 or fig|222.468.peg.111 or fig|222.468.peg.821 or fig|222.468.peg.1447 or fig|222.468.peg.1946 or fig|222.468.peg.2639 or fig|222.468.peg.3244
   Rhea 34864, 34866; MetaNetX MNXR97357

136. 3-hydroxyadipyl-CoA dehydrogenase (NAD+) (HADPCOADH3), EC 1.1.1.35, 1.1.1.157
   NAD+ + (3S)-3-Hydroxyadipyl-CoA ⇌ H+ + 3-Oxoadipyl-CoA + NADH  (cytoplasm)
   Genes: fig|222.468.peg.2528 or fig|222.468.peg.4361 or fig|222.468.peg.5526 or fig|222.468.peg.93 or fig|222.468.peg.2644 or fig|222.468.peg.3095
   Rhea 34851, 34852; KEGG R06941; MetaNetX MNXR100555

137. Acetyl-CoA:acetoacetyl-CoA transferase (ACACCT), EC 2.8.3.9, 2.8.3.8
   Acetyl-CoA + Acetoacetate → Acetate + Acetoacetyl-CoA  (cytoplasm)
   Genes: fig|222.468.peg.6821 and fig|222.468.peg.6822
   Rhea 27809, 27807; KEGG R01359; MetaNetX MNXR95193

138. Acetyl-CoA:butyrate-CoA transferase (BUTCT), EC 2.8.3.8
   Acetyl-CoA + Butyrate (n-C4:0) → Acetate + Butanoyl-CoA  (cytoplasm)
   Genes: fig|222.468.peg.6821 and fig|222.468.peg.6822
   MetaNetX MNXR96217

139. Acetyl-CoA:hexanoate-CoA transferase (HXCT), EC 2.8.3.8
   Acetyl-CoA + Hexanoate (n-C6:0) → Acetate + Hexanoyl-CoA (n-C6:0CoA)  (cytoplasm)
   Genes: fig|222.468.peg.6821 and fig|222.468.peg.6822
   MetaNetX MNXR100751

140. D-xylonate dehydratase (DXYLTD)
   D-Xylonate ⇌ H2O + 2-dehydro-3-deoxy-D-arabinonate  (cytoplasm)
   Genes: fig|222.468.peg.6029

141. 1-O-Methyl-Beta-D-glucuronidase (METGLCUR)
   1-O-methyl-Beta-D-glucuronate + H2O → D-Glucuronate + Methanol  (cytoplasm)

142. Myo-Inositol:oxygen oxidoreductase (INOSTO), EC 1.13.99.1
   O2 + Myo-Inositol ⇌ H+ + D-Glucuronate + H2O  (cytoplasm)
   Rhea 23697, 23696; KEGG R01184; MetaNetX MNXR100839

143. Glycerol-2-phosphate phosphatase (G2PP), EC 3.1.3.19
   Glycerol 2-phosphate + H2O → Phosphate + Glycerol  (cytoplasm)
   Genes: fig|222.468.peg.2727
   Rhea 13106, 13108; KEGG R01043; MetaNetX MNXR99852

144. 7-?-hydroxysteroid dehydrogenase (CHOLID)
   NAD+ + Cholate c → H+ + 3?,12?-dihydroxy-7-oxo-5?-cholan-24-oate + NADH  (cytoplasm)
   Genes: fig|222.468.peg.4341

145. Phenylhydantoinase (PHDA)
   Phenylhydantoin + H2O → Phenylureidoacetic acid  (cytoplasm)
   Genes: fig|222.468.peg.4052

146. Hydroxyphenylacetyl-CoA thioesterase (HPACOAT)
   3,4-dihydroxyphenylacetyl-CoA + H2O → H+ + 3-4-Dihydroxyphenylacetate + CoA  (cytoplasm)
   Genes: fig|222.468.peg.7038

147. Chito-oligosaccharide mono-deacetylase (DC6PDA)
   Diacetylchitobiose-6-phosphate + H2O → Acetate + N-monoacetylchitobiose 6'-phosphate  (cytoplasm)
   Genes: fig|222.468.peg.6881

148. NADPH-dependent curcumin reductase (CURR)
   H+ + Curcumin + NADPH → NADP+ + Dihydrocurcumin  (cytoplasm)
   Genes: fig|222.468.peg.483

149. NADPH-dependent dihydrocurcumin reductase (DHCURR)
   H+ + NADPH + Dihydrocurcumin → NADP+ + Tetrahydrocurcumin  (cytoplasm)
   Genes: fig|222.468.peg.483

150. Erythrose-4-phosphate phosphatase (E4PP)
   D-Erythrose 4-phosphate + H2O → Phosphate + D-erythrose  (cytoplasm)
   Genes: fig|222.468.peg.1353

151. Ribulose-5-Phosphate Phosphatase (RU5PP)
   D-Ribulose 5-phosphate + H2O → D-Ribulose + Phosphate  (cytoplasm)
   Genes: fig|222.468.peg.1353

152. 3-sulfolactaldehyde reductase (3SLAR)
   Sulpholactaldehyde + H+ + NADH → NAD+ + 2,3-Dihydroxypropane-1-sulfonate  (cytoplasm)
   Genes: fig|222.468.peg.420

153. L-rhamnonate dehydratase (RHMND)
   L-rhamnonate ⇌ 2-dehydro-3-deoxy-L-rhamnonate + H2O  (cytoplasm)
   Genes: fig|222.468.peg.2961

154. D-fructose 1-phosphate phosphatase (F1PP)
   D-Fructose 1-phosphate + H2O → D-Fructose + Phosphate  (cytoplasm)
   Genes: fig|222.468.peg.1353

155. 3-Hydroxypropanal Dehydrogenase (3HPADHi)
   NAD+ + 3-Hydroxypropanal + H2O → 2 H+ + NADH + 3-Hydroxypropanoate  (cytoplasm)
   Genes: fig|222.468.peg.7623

156. 3-Methylbutanoyl-CoA:(acceptor) 2,3-oxidoreductase (MBCOAi), EC 1.3.8.4, 1.3.8.7, 1.3.99.10
   FAD + Isovaleryl-CoA → FADH2 + 3-Methylbut-2-enoyl-CoA  (cytoplasm)
   Genes: fig|222.468.peg.5121

157. 2-hydroxy-6-ketononotrienedioate hydrolase (HKNTDH), EC 3.7.1.14
   H2O + 2-hydroxy-6-ketononatrienedioate → H+ + Fumarate + 2-Oxopent-4-enoate  (cytoplasm)
   MetaNetX MNXR138519

158. 1,3-propanediol dehydrogenase (13PPDH2)
   H+ + 3-Hydroxypropanal + NADPH ⇌ 1,3-Propanediol + NADP+  (cytoplasm)
   Genes: fig|222.468.peg.2693 or fig|222.468.peg.2970

159. 2-hydroxyethyldisulfide reductase (2HESR)
   2 Reduced glutathione + 2-hydroxyethyldisulfide → 2 Mercaptoethanol + Oxidized glutathione  (cytoplasm)
   Genes: fig|222.468.peg.445

160. Cinnamate dioxygenase (CINNDO), EC 1.14.12.19
   H+ + O2 + Trans-Cinnamate + NADH → NAD+ + Cis-3-(3-carboxyethenyl)-3,5-cyclohexadiene-1,2-diol  (cytoplasm)
   Genes: fig|222.468.peg.6245 and fig|222.468.peg.5743 and fig|222.468.peg.906
   Rhea 25060, 25058; KEGG R06783; MetaNetX MNXR96722

161. 2,3-dihydroxycinnamate dehydrogenase (DHCIND), EC 1.3.1.87
   NAD+ + Cis-3-(3-carboxyethenyl)-3,5-cyclohexadiene-1,2-diol → H+ + 2,3-dihydroxicinnamic acid + NADH  (cytoplasm)
   Genes: fig|222.468.peg.4341
   Rhea 25068, 25067; KEGG R06785; MetaNetX MNXR97378

162. Phenylpropanoate Dioxygenase (PPPNDO), EC 1.14.12.19
   H+ + O2 + Phenylpropanoate + NADH → NAD+ + Cis-3-(3-carboxyethyl)-3,5-cyclohexadiene-1,2-diol  (cytoplasm)
   Genes: fig|222.468.peg.6245 and fig|222.468.peg.5743 and fig|222.468.peg.906
   Rhea 20359, 20357; MetaNetX MNXR103134

163. 2,3-dihydroxyphenylpropionate dehydrogenase (DHPPD), EC 1.3.1.87
   NAD+ + Cis-3-(3-carboxyethyl)-3,5-cyclohexadiene-1,2-diol → H+ + 3-(2,3-Dihydroxyphenyl)propanoate + NADH  (cytoplasm)
   Genes: fig|222.468.peg.4341
   Rhea 25065, 25062; MetaNetX MNXR97434

164. ?-D-ribose 1-methylphosphonate 5-triphosphate synthase (ARMEPNS)
   Methylphosphonic acid + ATP → ?-D-ribose-1-methylphosphonate-5-triphosphate + Adenine  (cytoplasm)
   Genes: fig|222.468.peg.3300

165. RPnTP hydrolase (RPNTPH)
   ?-D-ribose-1-methylphosphonate-5-triphosphate + H2O → H+ + ?-D-ribose-1-methylphosphonate 5-phosphate + Diphosphate  (cytoplasm)
   Genes: fig|222.468.peg.3297

166. Carbon-phosphorous lyase (CPL)
   ?-D-ribose-1-methylphosphonate 5-phosphate → 5-phospho-?-D-ribose 1,2-cyclic phosphate + Methane  (cytoplasm)
   Genes: fig|222.468.peg.3299